A KEGG organism pathway
Organism: Mycolicibacterium aubagnense (Prokaryotes > Bacteria > Actinomycetota > Mycolicibacterium)
Genes are placed on KEGG's reference pathway by orthology. The organism may not use every step.
Only part of this genome's gene assignments is listed here. (part 4 of 9)

Reaction sequence 43 (genes listed for only part of it)
(2) UDP-glucose <=> Amylose. UDP-glucose + Amylose <=> UDP + Amylose (R00292, EC 2.4.1.11). Catalysed by glycogen synthase: MAUB_11320.
(3) From the substrate of step 1: D-Glucose 1-phosphate <=> ADP-glucose. ATP + D-Glucose 1-phosphate <=> Diphosphate + ADP-glucose (R00948, EC 2.7.7.27). Catalysed by glucose-1-phosphate adenylyltransferase: glgC (MAUB_44760).
(4) ADP-glucose <=> Amylose. Reaction R02421.
(5) Amylose <=> Starch (R02110, EC 2.4.1.18). Catalysed by 1,4-alpha-glucan branching enzyme: glgB (MAUB_46400); 1,4-alpha-glucan branching enzyme: MAUB_11310.

Reaction sequence 44
(1) Octanoyl-[acp] <=> [Lipoyl-carrier protein E2]-N6-octanoyl-L-lysine. Octanoyl-[acp] + Lipoyl-carrier protein E2 <=> [Lipoyl-carrier protein E2]-N6-octanoyl-L-lysine + Acyl-carrier protein (R12427, EC 2.3.1.181). Catalysed by lipoyl(octanoyl) transferase: lipB (MAUB_51480).
(2) [Lipoyl-carrier protein E2]-N6-octanoyl-L-lysine <=> Enzyme N6-(dihydrolipoyl)lysine. [Lipoyl-carrier protein E2]-N6-octanoyl-L-lysine + [Fe-S] cluster scaffold protein carrying a [4Fe-4S]2+ cluster + 2 S-Adenosyl-L-methionine + 2 Reduced [2Fe-2S] ferredoxin + 8 H+ <=> Enzyme N6-(dihydrolipoyl)lysine + [Fe-S] cluster scaffold protein + 2 Hydrogen sulfide + 4 Fe2+ + 2 L-Methionine + 2 5'-Deoxyadenosine + 2 Oxidized [2Fe-2S] ferredoxin (R12423, EC 2.8.1.8). Catalysed by lipoyl synthase: lipA (MAUB_51470).
(3) From the substrate of step 1: Octanoyl-[acp] <=> [Glycine cleavage system H]-N6-octanoyl-L-lysine. Octanoyl-[acp] + Glycine cleavage system H <=> [Glycine cleavage system H]-N6-octanoyl-L-lysine + Acyl-carrier protein (R12428, EC 2.3.1.181). Catalysed by lipoyl(octanoyl) transferase: lipB.
(4) [Glycine cleavage system H]-N6-octanoyl-L-lysine <=> Dihydrolipoylprotein. [Glycine cleavage system H]-N6-octanoyl-L-lysine + [Fe-S] cluster scaffold protein carrying a [4Fe-4S]2+ cluster + 2 S-Adenosyl-L-methionine + 2 Reduced [2Fe-2S] ferredoxin + 8 H+ <=> Dihydrolipoylprotein + [Fe-S] cluster scaffold protein + 2 Hydrogen sulfide + 4 Fe2+ + 2 L-Methionine + 2 5'-Deoxyadenosine + 2 Oxidized [2Fe-2S] ferredoxin (R12424, EC 2.8.1.8). Catalysed by lipoyl synthase: lipA.

Reaction sequence 45
(1) 3-Phospho-D-glycerate <=> 3-Phosphonooxypyruvate. 3-Phospho-D-glycerate + NAD+ <=> 3-Phosphonooxypyruvate + NADH + H+ (R01513, EC 1.1.1.95). Catalysed by D-3-phosphoglycerate dehydrogenase / 2-oxoglutarate reductase: serA (MAUB_53870).
(2) 3-Phosphonooxypyruvate <=> O-Phospho-L-serine. O-Phospho-L-serine + 2-Oxoglutarate <=> 3-Phosphonooxypyruvate + L-Glutamate (R04173, EC 2.6.1.52). Catalysed by phosphoserine aminotransferase: serC (MAUB_40260).
(3) O-Phospho-L-serine <=> L-Serine. O-Phospho-L-serine + H2O <=> L-Serine + Orthophosphate (R00582, EC 3.1.3.3). Catalysed by phosphoserine phosphatase: serB (MAUB_11450).

Reaction sequence 46
(1) L-Glutamate <=> L-Glutamyl 5-phosphate. ATP + L-Glutamate <=> ADP + L-Glutamyl 5-phosphate (R00239, EC 2.7.2.11). Catalysed by glutamate 5-kinase: proB (MAUB_49150).
(2) L-Glutamyl 5-phosphate <=> L-Glutamate 5-semialdehyde. L-Glutamate 5-semialdehyde + Orthophosphate + NADP+ <=> L-Glutamyl 5-phosphate + NADPH + H+ (R03313, EC 1.2.1.41). Catalysed by glutamate-5-semialdehyde dehydrogenase: proA (MAUB_49230).
(3) L-Glutamate 5-semialdehyde <=> (S)-1-Pyrroline-5-carboxylate. L-Glutamate 5-semialdehyde <=> (S)-1-Pyrroline-5-carboxylate + H2O (R03314). Non-enzymatic.
(4) (S)-1-Pyrroline-5-carboxylate <=> L-Proline. L-Proline + NADP+ <=> (S)-1-Pyrroline-5-carboxylate + NADPH + H+ (R01251, EC 1.5.1.2). Catalysed by pyrroline-5-carboxylate reductase: proC (MAUB_24030).

Reaction sequence 47
(1) Propanoyl-CoA <=> (S)-Methylmalonyl-CoA. ATP + Propanoyl-CoA + HCO3- <=> ADP + Orthophosphate + (S)-Methylmalonyl-CoA (R01859, EC 6.4.1.3). Catalysed by acetyl-CoA/propionyl-CoA/long-chain acyl-CoA carboxylase, biotin carboxylase, biotin carboxyl carrier protein: MAUB_17590; acetyl-CoA/propionyl-CoA carboxylase carboxyl transferase subunit: MAUB_50700; propionyl-CoA/long-chain acyl-CoA carboxylase carboxyl transferase subunit: MAUB_17420; acyl-CoA carboxylase epsilon subunit: MAUB_17430.
(2) (S)-Methylmalonyl-CoA <=> (R)-Methylmalonyl-CoA. (R)-Methylmalonyl-CoA <=> (S)-Methylmalonyl-CoA (R02765, EC 5.1.99.1). Catalysed by methylmalonyl-CoA/ethylmalonyl-CoA epimerase: mce (MAUB_46360).
(3) (R)-Methylmalonyl-CoA <=> Succinyl-CoA (R00833, EC 5.4.99.2). Catalysed by methylmalonyl-CoA mutase: mutA (MAUB_03800), MAUB_03810; methylmalonyl-CoA mutase, N-terminal domain: MAUB_13660; methylmalonyl-CoA mutase, C-terminal domain: MAUB_13650.

Reaction sequence 48
(1) Pyruvate + Thiamin diphosphate => 2-(alpha-Hydroxyethyl)thiamine diphosphate. Pyruvate + Thiamin diphosphate <=> 2-(alpha-Hydroxyethyl)thiamine diphosphate + CO2 (R00014, EC 1.2.4.1, 2.2.1.6). Catalysed by pyruvate dehydrogenase E1 component subunit alpha: pdhA (MAUB_08400); pyruvate dehydrogenase E1 component subunit beta: pdhB (MAUB_08410); pyruvate dehydrogenase E1 component: aceE_1 (MAUB_50770); acetolactate synthase I/II/III large subunit: alsS, MAUB_12710, MAUB_21650, ilvB_1, ilvB_2; acetolactate synthase I/III small subunit: ilvH.
(2) 2-(alpha-Hydroxyethyl)thiamine diphosphate + Enzyme N6-(lipoyl)lysine <=> [Dihydrolipoyllysine-residue acetyltransferase] S-acetyldihydrolipoyllysine + Thiamin diphosphate (R03270, EC 1.2.4.1). Catalysed by pyruvate dehydrogenase E1 component subunit alpha: pdhA; pyruvate dehydrogenase E1 component subunit beta: pdhB; pyruvate dehydrogenase E1 component: aceE_1.
(3) [Dihydrolipoyllysine-residue acetyltransferase] S-acetyldihydrolipoyllysine => Acetyl-CoA + Enzyme N6-(dihydrolipoyl)lysine. Acetyl-CoA + Enzyme N6-(dihydrolipoyl)lysine <=> CoA + [Dihydrolipoyllysine-residue acetyltransferase] S-acetyldihydrolipoyllysine (R02569, EC 2.3.1.12). Catalysed by pyruvate dehydrogenase E2 component (dihydrolipoyllysine-residue acetyltransferase): MAUB_08420, MAUB_51500.
  Alternative to steps 1-3: Pyruvate <=> Acetyl-CoA. Pyruvate + CoA + NAD+ <=> Acetyl-CoA + CO2 + NADH + H+ (R00209, EC 1.2.1.104). Catalysed by pyruvate dehydrogenase E1 component subunit alpha: pdhA; pyruvate dehydrogenase E1 component subunit beta: pdhB; pyruvate dehydrogenase E1 component: aceE_1; dihydrolipoyl dehydrogenase: lpdA; pyruvate dehydrogenase E2 component (dihydrolipoyllysine-residue acetyltransferase): MAUB_08420, MAUB_51500. Alternatively: 2 Reduced ferredoxin + Acetyl-CoA + CO2 + 2 H+ <=> 2 Oxidized ferredoxin + Pyruvate + CoA (R01196, EC 1.2.7.11). Catalysed by 2-oxoglutarate/2-oxoacid ferredoxin oxidoreductase subunit alpha: MAUB_48990; 2-oxoglutarate/2-oxoacid ferredoxin oxidoreductase subunit beta: orB.
(4) Enzyme N6-(dihydrolipoyl)lysine <=> Enzyme N6-(lipoyl)lysine. Reaction R07618 (lpdA), as in step 6 of reaction sequence 4.

Reaction sequence 49
(1) Phosphatidate <=> CDP-diacylglycerol. CTP + Phosphatidate <=> Diphosphate + CDP-diacylglycerol (R01799, EC 2.7.7.41). Catalysed by phosphatidate cytidylyltransferase: cdsA (MAUB_55210).
(2) CDP-diacylglycerol <=> Phosphatidylserine. CDP-diacylglycerol + L-Serine <=> CMP + Phosphatidylserine (R01800, EC 2.7.8.8). Catalysed by CDP-diacylglycerol---serine O-phosphatidyltransferase: MAUB_24780.
(3) Phosphatidylserine <=> Phosphatidylethanolamine. Phosphatidylserine <=> Phosphatidylethanolamine + CO2 (R02055, EC 4.1.1.65). Catalysed by phosphatidylserine decarboxylase: psd (MAUB_24770).

Reaction sequence 50
(1) D-Fructose 6-phosphate <=> D-Mannose 6-phosphate. D-Mannose 6-phosphate <=> D-Fructose 6-phosphate (R00772, EC 5.3.1.8). Catalysed by mannose-6-phosphate isomerase: manA (MAUB_16990).
(2) D-Mannose 6-phosphate <=> D-Mannose 1-phosphate (R01818, EC 5.4.2.8). Catalysed by phosphomannomutase: manB (MAUB_17010), MAUB_18050.
(3) D-Mannose 1-phosphate <=> GDP-mannose. GTP + D-Mannose 1-phosphate <=> Diphosphate + GDP-mannose (R00885, EC 2.7.7.13). Catalysed by mannose-1-phosphate guanylyltransferase: MAUB_17120.

Reaction sequence 51
(1) L-Serine <=> O-Acetyl-L-serine. L-Serine + Acetyl-CoA <=> O-Acetyl-L-serine + CoA (R00586, EC 2.3.1.30). Catalysed by serine O-acetyltransferase: MAUB_49560.
(2) O-Acetyl-L-serine + Hydrogen sulfide <=> L-Cysteine. O-Acetyl-L-serine + Hydrogen sulfide <=> L-Cysteine + Acetate (R00897, EC 2.5.1.47). Catalysed by cysteine synthase: MAUB_28470, MAUB_49570.

Reaction sequence 52
(1) L-Serine + L-Homocysteine <=> L-Cystathionine. L-Serine + L-Homocysteine <=> L-Cystathionine + H2O (R01290, EC 4.2.1.22). Catalysed by cystathionine beta-synthase: MAUB_43100.
(2) L-Cystathionine <=> L-Cysteine. L-Cystathionine + H2O <=> L-Cysteine + Ammonia + 2-Oxobutanoate (R01001, EC 4.4.1.1). Catalysed by cystathionine gamma-lyase: MAUB_54120.

Reaction sequence 53
(1) Acetyl-CoA <=> Acetyl phosphate. Acetyl-CoA + Orthophosphate <=> CoA + Acetyl phosphate (R00230, EC 2.3.1.8). Catalysed by phosphate acetyltransferase: pta (MAUB_25420).
(2) Acetyl phosphate <=> Acetate. ATP + Acetate <=> ADP + Acetyl phosphate (R00315, EC 2.7.2.1). Catalysed by acetate kinase: ackA (MAUB_25410).

Reaction sequence 54
(1) L-Proline <=> (S)-1-Pyrroline-5-carboxylate. L-Proline + Quinone <=> (S)-1-Pyrroline-5-carboxylate + Hydroquinone (R01253, EC 1.5.5.2). Catalysed by RHH-type transcriptional regulator, proline utilization regulon repressor / proline dehydrogenase / delta 1-pyrroline-5-carboxylate dehydrogenase: MAUB_44460.
(2) (S)-1-Pyrroline-5-carboxylate <=> L-Glutamate 5-semialdehyde. L-Glutamate 5-semialdehyde <=> (S)-1-Pyrroline-5-carboxylate + H2O (R03314). Non-enzymatic.
(3) L-Glutamate 5-semialdehyde <=> L-Glutamate. L-Glutamate 5-semialdehyde + NADP+ + H2O <=> L-Glutamate + NADPH + H+ (R13148, EC 1.2.1.88). Catalysed by RHH-type transcriptional regulator, proline utilization regulon repressor / proline dehydrogenase / delta 1-pyrroline-5-carboxylate dehydrogenase: MAUB_44460.

Reaction sequence 55 (genes listed for only part of it)
(1) GTP <=> Formamidopyrimidine nucleoside triphosphate. GTP + H2O <=> Formamidopyrimidine nucleoside triphosphate (R00428, EC 3.5.4.16). Catalysed by GTP cyclohydrolase IA: folE (MAUB_27820).
(2) Formamidopyrimidine nucleoside triphosphate <=> 2,5-Diaminopyrimidine nucleoside triphosphate. Formamidopyrimidine nucleoside triphosphate + H2O <=> 2,5-Diaminopyrimidine nucleoside triphosphate + Formate (R05046, EC 3.5.4.16). Catalysed by GTP cyclohydrolase IA: folE.
(3) 2,5-Diaminopyrimidine nucleoside triphosphate <=> 2,5-Diamino-6-(5'-triphosphoryl-3',4'-trihydroxy-2'-oxopentyl)-amino-4-oxopyrimidine (R05048, EC 3.5.4.16). Catalysed by GTP cyclohydrolase IA: folE.
(4) 2,5-Diamino-6-(5'-triphosphoryl-3',4'-trihydroxy-2'-oxopentyl)-amino-4-oxopyrimidine <=> 7,8-Dihydroneopterin 3'-triphosphate. 7,8-Dihydroneopterin 3'-triphosphate + H2O <=> 2,5-Diamino-6-(5'-triphosphoryl-3',4'-trihydroxy-2'-oxopentyl)-amino-4-oxopyrimidine (R04639, EC 3.5.4.16). Catalysed by GTP cyclohydrolase IA: folE.
(5) 7,8-Dihydroneopterin 3'-triphosphate <=> Dihydroneopterin phosphate. Reaction R04638.
(6) Dihydroneopterin phosphate <=> 7,8-Dihydroneopterin. Reaction R04621.
(7) 7,8-Dihydroneopterin <=> 6-(Hydroxymethyl)-7,8-dihydropterin. 7,8-Dihydroneopterin <=> Glycolaldehyde + 6-(Hydroxymethyl)-7,8-dihydropterin (R03504, EC 4.1.2.25). Catalysed by 7,8-dihydroneopterin aldolase/epimerase/oxygenase: folB (MAUB_27800).
(8) 6-(Hydroxymethyl)-7,8-dihydropterin <=> 6-Hydroxymethyl-7,8-dihydropterin diphosphate. ATP + 6-(Hydroxymethyl)-7,8-dihydropterin <=> AMP + 6-Hydroxymethyl-7,8-dihydropterin diphosphate (R03503, EC 2.7.6.3). Catalysed by 2-amino-4-hydroxy-6-hydroxymethyldihydropteridine diphosphokinase: folK (MAUB_27790).
(9) From the product of step 7: 6-(Hydroxymethyl)-7,8-dihydropterin <=> Dihydropteroate. 6-(Hydroxymethyl)-7,8-dihydropterin + 4-Aminobenzoate <=> Dihydropteroate + H2O (R03066, EC 2.5.1.15). Catalysed by dihydropteroate synthase: folP_1 (MAUB_27810).
(10) From the product of step 8: 6-Hydroxymethyl-7,8-dihydropterin diphosphate <=> Dihydropteroate. 6-Hydroxymethyl-7,8-dihydropterin diphosphate + 4-Aminobenzoate <=> Diphosphate + Dihydropteroate (R03067, EC 2.5.1.15). Catalysed by dihydropteroate synthase: folP_1.
(11) Dihydropteroate <=> Dihydrofolate. ATP + Dihydropteroate + L-Glutamate <=> ADP + Orthophosphate + Dihydrofolate (R02237, EC 6.3.2.12, 6.3.2.17). Catalysed by dihydrofolate synthase / folylpolyglutamate synthase: MAUB_49080.
(12) Dihydrofolate <=> Tetrahydrofolate. Tetrahydrofolate + NAD+ <=> Dihydrofolate + NADH + H+ (R00936, EC 1.5.1.3). Catalysed by dihydrofolate reductase: folA (MAUB_56080). Alternatively: Tetrahydrofolate + NADP+ <=> Dihydrofolate + NADPH + H+ (R00939, EC 1.5.1.3). Catalysed by dihydrofolate reductase: folA.

Reaction sequence 56 (genes listed for only part of it)
(1) Acetyl-CoA <=> Pyruvate. Reaction R01196 (MAUB_48990, orB), as in the alternative to steps 1-3 of reaction sequence 48.
(2) Pyruvate <=> Phosphoenolpyruvate. ATP + Pyruvate + H2O <=> AMP + Phosphoenolpyruvate + Orthophosphate (R00199, EC 2.7.9.2). Catalysed by pyruvate, water dikinase: ppsA (MAUB_05620).
(3) Phosphoenolpyruvate <=> Oxaloacetate. Orthophosphate + Oxaloacetate <=> H2O + Phosphoenolpyruvate + CO2 (R00345, EC 4.1.1.31). Catalysed by phosphoenolpyruvate carboxylase: ppc (MAUB_03150).
  Alternative to steps 2-3: Pyruvate <=> Oxaloacetate. ATP + Pyruvate + HCO3- <=> ADP + Orthophosphate + Oxaloacetate (R00344, EC 6.4.1.1). Catalysed by pyruvate carboxylase: pyc_1 (MAUB_27550), pyc_2 (MAUB_54270).
(4) Oxaloacetate <=> (S)-Malate. Reaction R00342.
(5) (S)-Malate <=> Fumarate. Reaction R01082 (fumC), as in step 9 of reaction sequence 4.
(6) Fumarate <=> Succinate. Reaction R02164 (sdhA, MAUB_37040, sdhB, MAUB_37030, sdhC, MAUB_18210), as in step 8 of reaction sequence 4.
(7) Succinate <=> Succinyl-CoA. Reaction R00405 (sucD, sucC), as in step 7 of reaction sequence 4.
(8) Succinyl-CoA <=> 2-Oxoglutarate. Reaction R01197 (MAUB_48990, orB), as in the alternative to steps 4-5 of reaction sequence 4.
(9) 2-Oxoglutarate <=> Isocitrate. Reaction R00267 (MAUB_18420), as in step 3 of reaction sequence 4.
(10) Isocitrate <=> cis-Aconitate. Reaction R01900 (MAUB_03650), as in step 2 of reaction sequence 4.
(11) cis-Aconitate <=> Citrate. Reaction R01325 (MAUB_03650), as in step 2 of reaction sequence 4.
(12) Citrate <=> (3S)-Citryl-CoA. Reaction R01322.
(13) (3S)-Citryl-CoA <=> Oxaloacetate + Acetyl-CoA. Reaction R00354.

Reaction sequence 57
(1) Uroporphyrinogen III <=> Precorrin 2. Reaction R03194 (cobA, hemD), as in step 6 of reaction sequence 15.
(2) Precorrin 2 <=> Precorrin 3A. S-Adenosyl-L-methionine + Precorrin 2 <=> S-Adenosyl-L-homocysteine + Precorrin 3A + H+ (R03948, EC 2.1.1.130). Catalysed by precorrin-2 C20-methyltransferase / precorrin-3B C17-methyltransferase: MAUB_11120.
(3) Precorrin 3A <=> Precorrin 3B. Precorrin 3A + Oxygen + NADH + H+ <=> Precorrin 3B + NAD+ + H2O (R05217, EC 1.14.13.83). Catalysed by precorrin-3B synthase: cobG (MAUB_11100).
(4) Precorrin 3B <=> Precorrin 4. S-Adenosyl-L-methionine + Precorrin 3B <=> S-Adenosyl-L-homocysteine + Precorrin 4 (R05180, EC 2.1.1.131). Catalysed by precorrin-2 C20-methyltransferase / precorrin-3B C17-methyltransferase: MAUB_11120.
(5) Precorrin 4 <=> Precorrin 5. S-Adenosyl-L-methionine + Precorrin 4 <=> S-Adenosyl-L-homocysteine + Precorrin 5 (R05181, EC 2.1.1.133). Catalysed by precorrin-4/cobalt-precorrin-4 C11-methyltransferase: cobM (MAUB_11140).
(6) Precorrin 5 <=> Precorrin 6X. Precorrin 6X + Acetate + S-Adenosyl-L-homocysteine <=> Precorrin 5 + S-Adenosyl-L-methionine + H2O (R05219, EC 2.1.1.152). Catalysed by precorrin-6A synthase: cobF (MAUB_41320).
(7) Precorrin 6X <=> Precorrin 6Y. Precorrin 6Y + NADP+ <=> Precorrin 6X + NADPH + H+ (R05150, EC 1.3.1.54). Catalysed by precorrin-6A/cobalt-precorrin-6A reductase: cobK (MAUB_11130).
(8) Precorrin 6Y <=> Precorrin 8X. 2 S-Adenosyl-L-methionine + Precorrin 6Y <=> 2 S-Adenosyl-L-homocysteine + Precorrin 8X + CO2 (R05149, EC 2.1.1.132). Catalysed by precorrin-6B C5,15-methyltransferase / cobalt-precorrin-6B C5,C15-methyltransferase: cobL (MAUB_11150).
(9) Precorrin 8X <=> Hydrogenobyrinate (R05177, EC 5.4.99.61). Catalysed by precorrin-8X/cobalt-precorrin-8 methylmutase: cobH (MAUB_11110).
(10) Hydrogenobyrinate <=> Hydrogenobyrinate a,c diamide. Hydrogenobyrinate + 2 L-Glutamine + 2 ATP + 2 H2O <=> Hydrogenobyrinate a,c diamide + 2 Orthophosphate + 2 L-Glutamate + 2 ADP (R05224, EC 6.3.5.9). Catalysed by cobyrinic acid a,c-diamide synthase: cobB_2 (MAUB_55560).
(11) Hydrogenobyrinate a,c diamide <=> Cob(II)yrinate a,c diamide. Hydrogenobyrinate a,c diamide + Cobalt ion + ATP + H2O <=> Cob(II)yrinate a,c diamide + Orthophosphate + ADP + H+ (R05227, EC 6.6.1.2). Catalysed by cobaltochelatase CobN: cobN (MAUB_11080).

Reaction sequence 58 (genes listed for only part of it)
(1) L-Glutamate <=> L-Glutamyl-tRNA(Glu). tRNA(Glu) + L-Glutamate + ATP <=> L-Glutamyl-tRNA(Glu) + Diphosphate + AMP (R05578, EC 6.1.1.17). Catalysed by glutamyl-tRNA synthetase: gltX_1 (MAUB_29230), gltX_2 (MAUB_54000).
(2) L-Glutamyl-tRNA(Glu) <=> (S)-4-Amino-5-oxopentanoate. Reaction R04109 (hemA), as in step 1 of reaction sequence 13.
(3) (S)-4-Amino-5-oxopentanoate <=> 5-Aminolevulinate. Reaction R02272 (hemL), as in step 2 of reaction sequence 13.
(4) 5-Aminolevulinate <=> Porphobilinogen. Reaction R00036 (hemB), as in step 3 of reaction sequence 13.
(5) Porphobilinogen <=> Hydroxymethylbilane. Reaction R00084 (hemC), as in step 4 of reaction sequence 13.
(6) Hydroxymethylbilane <=> Uroporphyrinogen III. Reaction R03165 (MAUB_37160, hemD), as in step 5 of reaction sequence 13.
(7) Uroporphyrinogen III <=> Coproporphyrinogen III. Reaction R03197 (hemE), as in step 6 of reaction sequence 13.
(8) Coproporphyrinogen III <=> Protoporphyrinogen IX. Reaction R03220 or R06895.
(9) Protoporphyrinogen IX <=> Protoporphyrin. Protoporphyrinogen IX + 3 Oxygen <=> Protoporphyrin + 3 Hydrogen peroxide (R03222, EC 1.3.3.4). Catalysed by protoporphyrinogen/coproporphyrinogen III oxidase: hemG. Alternatively: Protoporphyrinogen IX + 3 Quinone <=> Protoporphyrin + 3 Hydroquinone (R09489, EC 1.3.5.3). Catalysed by menaquinone-dependent protoporphyrinogen oxidase: MAUB_05600.
(10) Protoporphyrin <=> Heme. Protoporphyrin + Fe2+ <=> Heme + 2 H+ (R00310, EC 4.98.1.1). Catalysed by protoporphyrin/coproporphyrin ferrochelatase: hemH.

Reaction sequence 59 (genes listed for only part of it)
(1) L-Aspartate <=> 4-Phospho-L-aspartate. Reaction R00480 (ask), as in step 1 of reaction sequence 9.
(2) 4-Phospho-L-aspartate <=> L-Aspartate 4-semialdehyde. Reaction R02291 (asd), as in step 2 of reaction sequence 9.
(3) L-Aspartate 4-semialdehyde <=> L-Homoserine. Reaction R01773 (MAUB_46050), as in step 3 of reaction sequence 19. Alternatively: Reaction R01775 (MAUB_46050), as in step 3 of reaction sequence 19.
(4) L-Homoserine <=> O-Succinyl-L-homoserine. Succinyl-CoA + L-Homoserine <=> CoA + O-Succinyl-L-homoserine (R01777, EC 2.3.1.46). Catalysed by homoserine O-acetyltransferase/O-succinyltransferase: metX (MAUB_18440).
(5) O-Succinyl-L-homoserine <=> L-Cystathionine. O-Succinyl-L-homoserine + L-Cysteine <=> L-Cystathionine + Succinate (R03260, EC 2.5.1.48). Catalysed by cystathionine gamma-synthase: MAUB_43190.
(6) From the product of step 3: L-Homoserine <=> O-Phospho-L-homoserine. Reaction R01771 (thrB), as in step 4 of reaction sequence 19.
(7) O-Phospho-L-homoserine <=> L-Cystathionine. Reaction R13363.
(8) L-Cystathionine <=> L-Homocysteine. Reaction R01286.
(9) L-Homocysteine <=> L-Methionine. 5-Methyltetrahydrofolate + L-Homocysteine <=> Tetrahydrofolate + L-Methionine (R00946, EC 2.1.1.13). Catalysed by 5-methyltetrahydrofolate--homocysteine methyltransferase: MAUB_52950. Alternatively: 5-Methyltetrahydropteroyltri-L-glutamate + L-Homocysteine <=> Tetrahydropteroyltri-L-glutamate + L-Methionine (R04405, EC 2.1.1.14). Catalysed by 5-methyltetrahydropteroyltriglutamate--homocysteine methyltransferase: metE (MAUB_27570).

Reaction sequence 60 (genes listed for only part of it)
(1) GTP <=> 2,5-Diamino-6-(5-phospho-D-ribosylamino)pyrimidin-4(3H)-one. GTP + 4 H2O <=> Formate + 2,5-Diamino-6-(5-phospho-D-ribosylamino)pyrimidin-4(3H)-one + 2 Orthophosphate (R00425, EC 3.5.4.25). Catalysed by 3,4-dihydroxy 2-butanone 4-phosphate synthase / GTP cyclohydrolase II: ribAB (MAUB_02980).
(2) 2,5-Diamino-6-(5-phospho-D-ribosylamino)pyrimidin-4(3H)-one <=> 5-Amino-6-(5'-phosphoribosylamino)uracil. 2,5-Diamino-6-(5-phospho-D-ribosylamino)pyrimidin-4(3H)-one + H2O <=> 5-Amino-6-(5'-phosphoribosylamino)uracil + Ammonia (R03459, EC 3.5.4.26). Catalysed by diaminohydroxyphosphoribosylaminopyrimidine deaminase / 5-amino-6-(5-phosphoribosylamino)uracil reductase: ribD (MAUB_02920).
(3) 5-Amino-6-(5'-phosphoribosylamino)uracil <=> 5-Amino-6-(5'-phospho-D-ribitylamino)uracil. 5-Amino-6-(5'-phospho-D-ribitylamino)uracil + NADP+ <=> 5-Amino-6-(5'-phosphoribosylamino)uracil + NADPH + H+ (R03458, EC 1.1.1.193). Catalysed by diaminohydroxyphosphoribosylaminopyrimidine deaminase / 5-amino-6-(5-phosphoribosylamino)uracil reductase: ribD.
(4) 5-Amino-6-(5'-phospho-D-ribitylamino)uracil <=> 5-Amino-6-(1-D-ribitylamino)uracil. Reaction R07280.
(5) New starting compound: D-Ribulose 5-phosphate <=> L-3,4-Dihydroxybutan-2-one 4-phosphate. D-Ribulose 5-phosphate <=> L-3,4-Dihydroxybutan-2-one 4-phosphate + Formate (R07281, EC 4.1.99.12). Catalysed by 3,4-dihydroxy 2-butanone 4-phosphate synthase / GTP cyclohydrolase II: ribAB.
(6) 5-Amino-6-(1-D-ribitylamino)uracil + L-3,4-Dihydroxybutan-2-one 4-phosphate <=> 6,7-Dimethyl-8-(D-ribityl)lumazine. 5-Amino-6-(1-D-ribitylamino)uracil + L-3,4-Dihydroxybutan-2-one 4-phosphate <=> 6,7-Dimethyl-8-(D-ribityl)lumazine + 2 H2O + Orthophosphate (R04457, EC 2.5.1.78). Catalysed by 6,7-dimethyl-8-ribityllumazine synthase: ribH (MAUB_02990).
(7) 6,7-Dimethyl-8-(D-ribityl)lumazine <=> Riboflavin. 2 6,7-Dimethyl-8-(D-ribityl)lumazine <=> Riboflavin + 5-Amino-6-(1-D-ribitylamino)uracil (R00066, EC 2.5.1.9). Catalysed by riboflavin synthase: ribE (MAUB_02970).
(8) Riboflavin <=> FMN. ATP + Riboflavin <=> ADP + FMN (R00549, EC 2.7.1.26). Catalysed by riboflavin kinase / FMN adenylyltransferase: ribF (MAUB_55830).
(9) FMN <=> FAD. ATP + FMN <=> Diphosphate + FAD (R00161, EC 2.7.7.2). Catalysed by riboflavin kinase / FMN adenylyltransferase: ribF.

Reaction sequence 61 (genes listed for only part of it)
(1) L-Leucine <=> 4-Methyl-2-oxopentanoate. L-Leucine + 2-Oxoglutarate <=> 4-Methyl-2-oxopentanoate + L-Glutamate (R01090, EC 2.6.1.42). Catalysed by branched-chain amino acid aminotransferase: ilvE.
(2) 4-Methyl-2-oxopentanoate + Enzyme N6-(lipoyl)lysine => [Dihydrolipoyllysine-residue (2-methylpropanoyl)transferase] S-(3-methylbutanoyl)dihydrolipoyllysine. 4-Methyl-2-oxopentanoate + Thiamin diphosphate <=> 3-Methyl-1-hydroxybutyl-ThPP + CO2 (R07601, EC 1.2.4.4). Catalysed by 2-oxoisovalerate dehydrogenase E1 component subunit alpha: MAUB_48470; 2-oxoisovalerate dehydrogenase E1 component subunit beta: MAUB_48480. Then: 3-Methyl-1-hydroxybutyl-ThPP + Enzyme N6-(lipoyl)lysine <=> [Dihydrolipoyllysine-residue (2-methylpropanoyl)transferase] S-(3-methylbutanoyl)dihydrolipoyllysine + Thiamin diphosphate (R07602, EC 1.2.4.4). Catalysed by 2-oxoisovalerate dehydrogenase E1 component subunit alpha: MAUB_48470; 2-oxoisovalerate dehydrogenase E1 component subunit beta: MAUB_48480.
(3) [Dihydrolipoyllysine-residue (2-methylpropanoyl)transferase] S-(3-methylbutanoyl)dihydrolipoyllysine <=> 3-Methylbutanoyl-CoA + Enzyme N6-(dihydrolipoyl)lysine. 3-Methylbutanoyl-CoA + Enzyme N6-(dihydrolipoyl)lysine <=> CoA + [Dihydrolipoyllysine-residue (2-methylpropanoyl)transferase] S-(3-methylbutanoyl)dihydrolipoyllysine (R04097, EC 2.3.1.168). Catalysed by 2-oxoisovalerate dehydrogenase E2 component (dihydrolipoyl transacylase): MAUB_48490.
(4) Enzyme N6-(dihydrolipoyl)lysine <=> Enzyme N6-(lipoyl)lysine. Reaction R07618 (lpdA), as in step 6 of reaction sequence 4.
(5) From the product of step 3: 3-Methylbutanoyl-CoA <=> 3-Methylcrotonyl-CoA. 3-Methylbutanoyl-CoA + FAD <=> 3-Methylcrotonyl-CoA + FADH2 (R04095, EC 1.3.8.7). Catalysed by acyl-CoA dehydrogenase: MAUB_13310, MAUB_13350, MAUB_14560, MAUB_14650, acd_1, acd_2, MAUB_23880, MAUB_33520, MAUB_35030, acd_3, MAUB_41270, fadE13, MAUB_47490, MAUB_62490.
(6) 3-Methylcrotonyl-CoA <=> 3-Methylglutaconyl-CoA. ATP + 3-Methylcrotonyl-CoA + HCO3- <=> ADP + Orthophosphate + 3-Methylglutaconyl-CoA (R04138, EC 6.4.1.4). Catalysed by 3-methylcrotonyl-CoA carboxylase alpha subunit: MAUB_48430; 3-methylcrotonyl-CoA carboxylase beta subunit: MAUB_48420.
(7) 3-Methylglutaconyl-CoA <=> (S)-3-Hydroxy-3-methylglutaryl-CoA. Reaction R02085.
(8) (S)-3-Hydroxy-3-methylglutaryl-CoA <=> Acetoacetate. (S)-3-Hydroxy-3-methylglutaryl-CoA <=> Acetyl-CoA + Acetoacetate (R01360, EC 4.1.3.4). Catalysed by hydroxymethylglutaryl-CoA lyase: MAUB_14630.

Reaction sequence 62 (genes listed for only part of it)
(1) Chorismate <=> Isochorismate (R01717, EC 5.4.4.2). Catalysed by isochorismate synthase: MAUB_16530.
(2) Isochorismate <=> 2-Succinyl-5-enolpyruvyl-6-hydroxy-3-cyclohexene-1-carboxylate. Isochorismate + 2-Oxoglutarate <=> 2-Succinyl-5-enolpyruvyl-6-hydroxy-3-cyclohexene-1-carboxylate + CO2 (R08165, EC 2.2.1.9). Catalysed by 2-succinyl-5-enolpyruvyl-6-hydroxy-3-cyclohexene-1-carboxylate synthase: menD (MAUB_23220).
(3) 2-Succinyl-5-enolpyruvyl-6-hydroxy-3-cyclohexene-1-carboxylate <=> (1R,6R)-6-Hydroxy-2-succinylcyclohexa-2,4-diene-1-carboxylate. Reaction R08166.
(4) (1R,6R)-6-Hydroxy-2-succinylcyclohexa-2,4-diene-1-carboxylate <=> 2-Succinylbenzoate. 2-Succinylbenzoate + H2O <=> (1R,6R)-6-Hydroxy-2-succinylcyclohexa-2,4-diene-1-carboxylate (R04031, EC 4.2.1.113). Catalysed by o-succinylbenzoate synthase: menC (MAUB_23380).
(5) 2-Succinylbenzoate <=> 2-Succinylbenzoyl-CoA. ATP + 2-Succinylbenzoate + CoA <=> AMP + Diphosphate + 2-Succinylbenzoyl-CoA (R04030, EC 6.2.1.26). Catalysed by o-succinylbenzoate---CoA ligase: MAUB_23560.
(6) 2-Succinylbenzoyl-CoA <=> 1,4-Dihydroxy-2-naphthoyl-CoA. 2-Succinylbenzoyl-CoA <=> 1,4-Dihydroxy-2-naphthoyl-CoA + H2O (R07263, EC 4.1.3.36). Catalysed by naphthoate synthase: menB (MAUB_23470).
(7) 1,4-Dihydroxy-2-naphthoyl-CoA <=> 1,4-Dihydroxy-2-naphthoate. 1,4-Dihydroxy-2-naphthoyl-CoA + H2O <=> 1,4-Dihydroxy-2-naphthoate + CoA (R07262, EC 3.1.2.28). Catalysed by 1,4-dihydroxy-2-naphthoyl-CoA hydrolase: MAUB_07180.
(8) 1,4-Dihydroxy-2-naphthoate + all-trans-Polyprenyl diphosphate <=> Demethylmenaquinol. all-trans-Polyprenyl diphosphate + 1,4-Dihydroxy-2-naphthoate <=> Demethylmenaquinol + Diphosphate + CO2 (R10757, EC 2.5.1.74). Catalysed by 1,4-dihydroxy-2-naphthoate polyprenyltransferase: menA (MAUB_23610).
(9) Demethylmenaquinol <=> Menaquinol. Demethylmenaquinol + S-Adenosyl-L-methionine <=> Menaquinol + S-Adenosyl-L-homocysteine (R09736, EC 2.1.1.163). Catalysed by demethylmenaquinone methyltransferase / 2-methoxy-6-polyprenyl-1,4-benzoquinol methylase: menG (MAUB_23140).

Reaction sequence 63
(1) D-Glyceraldehyde 3-phosphate + Pyruvate <=> 1-Deoxy-D-xylulose 5-phosphate. Pyruvate + D-Glyceraldehyde 3-phosphate <=> 1-Deoxy-D-xylulose 5-phosphate + CO2 (R05636, EC 2.2.1.7). Catalysed by 1-deoxy-D-xylulose-5-phosphate synthase: dxs (MAUB_56930).
(2) 1-Deoxy-D-xylulose 5-phosphate <=> 2-C-Methyl-D-erythritol 4-phosphate. 2-C-Methyl-D-erythritol 4-phosphate + NADP+ <=> 1-Deoxy-D-xylulose 5-phosphate + NADPH + H+ (R05688, EC 1.1.1.267). Catalysed by 1-deoxy-D-xylulose-5-phosphate reductoisomerase: dxr (MAUB_55380).
(3) 2-C-Methyl-D-erythritol 4-phosphate <=> 4-(Cytidine 5'-diphospho)-2-C-methyl-D-erythritol. 2-C-Methyl-D-erythritol 4-phosphate + CTP <=> 4-(Cytidine 5'-diphospho)-2-C-methyl-D-erythritol + Diphosphate (R05633, EC 2.7.7.60). Catalysed by 2-C-methyl-D-erythritol 4-phosphate cytidylyltransferase: MAUB_47580, ispD (MAUB_47590).
(4) 4-(Cytidine 5'-diphospho)-2-C-methyl-D-erythritol <=> 2-Phospho-4-(cytidine 5'-diphospho)-2-C-methyl-D-erythritol. 4-(Cytidine 5'-diphospho)-2-C-methyl-D-erythritol + ATP <=> 2-Phospho-4-(cytidine 5'-diphospho)-2-C-methyl-D-erythritol + ADP (R05634, EC 2.7.1.148). Catalysed by 4-diphosphocytidyl-2-C-methyl-D-erythritol kinase: ispE (MAUB_42150).
(5) 2-Phospho-4-(cytidine 5'-diphospho)-2-C-methyl-D-erythritol <=> 2-C-Methyl-D-erythritol 2,4-cyclodiphosphate. 2-Phospho-4-(cytidine 5'-diphospho)-2-C-methyl-D-erythritol <=> 2-C-Methyl-D-erythritol 2,4-cyclodiphosphate + CMP (R05637, EC 4.6.1.12). Catalysed by 2-C-methyl-D-erythritol 2,4-cyclodiphosphate synthase: ispF (MAUB_27330).

The pathway described above: Metabolic pathways - Mycolicibacterium aubagnense
KEGG pathway maub01100
